One subsystem of AGORA2 Escherichia coli ETEC H10407, a genome-scale metabolic model of Escherichia coli ETEC H10407, version 2.01: 23 reactions and 20 genes.

1. S-Adenosyl-L-methionine:zymosterol C-methyltransferase
   S-Adenosyl-L-methionine + zymosterol ⇌ S-Adenosyl-L-homocysteine + Fecosterol + H+  (cytosol)
   Genes: ETEC_RS16380 or WP_000816232.1

2. S-Adenosyl-L-methionine: Cycloartenol Methyltransferase
   S-Adenosyl-L-methionine + Cycloartenol ⇌ 24-Methylenecycloartanol + S-Adenosyl-L-homocysteine + H+  (cytosol)
   Genes: ETEC_RS16380 or WP_000816232.1

3. S-Adenosyl-L-methionine:cytochrome-c-L-lysine N6-methyltransferase
   Protein N6,N6-dimethyl-L-lysine + S-Adenosyl-L-methionine ⇌ Protein N6,N6,N6-trimethyl-L-lysine + S-Adenosyl-L-homocysteine  (cytosol)
   Genes: ETEC_RS12880

4. S-Adenosyl-L-methionine:calmodulin-L-lysine N6-methyltransferase
   S-Adenosyl-L-methionine + Calmodulin L-lysine ⇌ S-Adenosyl-L-homocysteine + Calmodulin N6-methyl-L-lysine + H+  (cytosol)
   Genes: ETEC_RS12880

5. S-adenosyl-L-methionine:16-methoxy-2,3-dihydro-3-hydroxytabersonine N-methyltransferase
   16-Methoxy-2,3-dihydro-3-hydroxytabersonine + S-Adenosyl-L-methionine ⇌ S-Adenosyl-L-homocysteine + Deacetoxyvindoline + H+  (cytosol)
   Genes: ETEC_RS00690 or WP_000805497.1

6. S-Adenosyl-L-methionine:5,7,4-trihydroxyflavone 4-O-methyltransferase
   S-Adenosyl-L-methionine + Apigenin ⇌ Acacetin + S-Adenosyl-L-homocysteine + H+  (cytosol)
   Genes: WP_000098896.1 or ETEC_RS09240

7. hydroxycinnamoyl-CoA:anthocyanidin 3,5-diglucoside 5-O-glucoside-6-O-hydroxycinnamoyltransferase
   Caffeoyl-CoA + Pelargonidin 3,5-di-beta-D-glucoside ⇌ CoA + H+ + Pelargonidin 3-glucoside 5-caffeoylglucoside  (cytosol)
   Genes: ETEC_RS21800

8. hydroxycinnamoyl-CoA:anthocyanidin 3,5-diglucoside 5-O-glucoside-6-O-hydroxycinnamoyltransferase
   Caffeoyl-CoA + Delphinidin 3,5-diglucoside ⇌ CoA + Delphinidin 3-glucoside 5-caffoyl-glucoside + H+  (cytosol)
   Genes: ETEC_RS21800

9. hydroxycinnamoyl-CoA:anthocyanidin 3,5-diglucoside 5-O-glucoside-6-O-hydroxycinnamoyltransferase
   4-coumaroyl-CoA(4-) + Pelargonidin 3,5-di-beta-D-glucoside ⇌ Pelargonidin 3-O-beta-D-glucoside 5-O-(6-coumaroyl-beta-D-glucoside) + CoA  (cytosol)
   Genes: ETEC_RS21800

10. hydroxycinnamoyl-CoA:anthocyanidin 3,5-diglucoside 5-O-glucoside-6-O-hydroxycinnamoyltransferase
   4-coumaroyl-CoA(4-) + Delphinidin 3,5-diglucoside ⇌ Delphinidin 3-O-beta-D-glucoside 5-O-(6-coumaroyl-beta-D-glucoside) + CoA  (cytosol)
   Genes: ETEC_RS21800

11. hydroxycinnamoyl-CoA:anthocyanidin 3,5-diglucoside 5-O-glucoside-6-O-hydroxycinnamoyltransferase
   Caffeoyl-CoA + Cyanin ⇌ Cyanidin 3-glucoside 5-caffeoylglucoside + CoA + H+  (cytosol)
   Genes: ETEC_RS21800

12. hydroxycinnamoyl-CoA:anthocyanidin 3,5-diglucoside 5-O-glucoside-6-O-hydroxycinnamoyltransferase
   4-coumaroyl-CoA(4-) + Cyanin ⇌ Cyanidin 3-O-beta-D-glucoside 5-O-(6-coumaroyl-beta-D-glucoside) + CoA  (cytosol)
   Genes: ETEC_RS21800

13. Kievitone-hydrate hydro-lyase
   Kievitone hydrate ⇌ H2O + Kievitone  (cytosol)
   Genes: ETEC_RS07560

14. 4-Methylumbelliferyl-acetate acylhydrolase
   4-Methylumbelliferyl acetate + H2O ⇌ Acetate + H+ + Hymecromone  (cytosol)
   Genes: ETEC_RS02825 or WP_000801850.1

15. Malonyl-CoA:anthranilate N-malonyltransferase
   anthranilate + Malonyl-CoA ⇌ CoA + N-Malonylanthranilate  (cytosol)
   Genes: WP_001186650.1 or ETEC_RS00850

16. (R)-mandelate:NAD+ 2-oxidoreductase
   NAD+ + (R)-Mandelate ⇌ Benzoylformate + H+ + NADH  (cytosol)
   Genes: ETEC_RS19990 or WP_000799956.1

17. quercetin:oxygen 2,3-oxidoreductase (decyclizing)
   O2 + Quercetin ⇌ 2-Protocatechoylphloroglucinolcarboxylate + carbon monoxide  (cytosol)
   Genes: WP_000639811.1

18. (R)-(+)-Citronellal:NAD+ Oxidoreductase
   H2O + NAD+ + (R)-(+)-Citronellal ⇌ Citronellate + 2 H+ + NADH  (cytosol)
   Genes: WP_000799956.1 or ETEC_RS19990

19. (S)-(-)-Citronellal:NAD+ Oxidoreductase
   H2O + NAD+ + (S)-3,7-Dimethyloct-6-enal ⇌ Citronellate + 2 H+ + NADH  (cytosol)
   Genes: WP_000799956.1 or ETEC_RS19990

20. thiomorpholine-3-carboxylate:NADP+ 5,6-oxidoreductase
   NADP+ + Thiomorpholine 3-carboxylate ⇌ 3,4-Dehydrothiomorpholine-3-carboxylate + H+ + NADPH  (cytosol)
   Genes: ETEC_RS05475 or WP_001028083.1

21. thiomorpholine-3-carboxylate:NAD+ 5,6-oxidoreductase
   NAD+ + Thiomorpholine 3-carboxylate ⇌ 3,4-Dehydrothiomorpholine-3-carboxylate + H+ + NADH  (cytosol)
   Genes: WP_001028083.1 or ETEC_RS05475

22. violaxanthin-neoxanthin isomerase (epoxide-opening)
   Violaxanthin ⇌ Neoxanthin  (cytosol)
   Genes: ETEC_RS04165 or ETEC_RS25930

23. violaxanthin-neoxanthin isomerase (epoxide-opening)
   9-cis-Neoxanthin ⇌ 9-cis-Violaxanthin  (cytosol)
   Genes: ETEC_RS04165 or ETEC_RS25930

Genes: ETEC_RS16380, WP_000816232.1, ETEC_RS12880, ETEC_RS21800, ETEC_RS07560, ETEC_RS02825, WP_000801850.1, WP_001186650.1, ETEC_RS00850, ETEC_RS00690, WP_000805497.1, ETEC_RS19990, WP_000799956.1, WP_000639811.1, WP_000098896.1, ETEC_RS09240, ETEC_RS05475, WP_001028083.1, ETEC_RS04165, ETEC_RS25930

Subsystem: Flavonoid, isoflavonoid, and polyphenol metabolism